One subsystem of The Consensus Genome-Scale Metabolic Model of Kluyveromyces marxianus (LabFisUFV/KmarxianusEthanol), a genome-scale metabolic model of Kluyveromyces marxianus: 6 reactions and 3 genes.

reaction | equation | compartment | EC | gene rule | PMID
17beta-Hydroxyandrostan-3-one:(acceptor) delta4-oxidoreductase | H+ [endoplasmic Reticulum] + NADPH [endoplasmic Reticulum] + testosterone [endoplasmic Reticulum] + 0.421679 prot_W0TG35 [cytoplasm] -> NADP(+) [endoplasmic Reticulum] + dihydrotestosterone [endoplasmic Reticulum] | several | 1.3.99.5 | DFG10 [KLMA_70185] | -
3-Oxo-5alpha-steroid:(acceptor) delta4-oxidoreductase | H+ [endoplasmic Reticulum] + NADPH [endoplasmic Reticulum] + androstenedione [endoplasmic Reticulum] + 0.506999 prot_W0TG35 [cytoplasm] -> NADP(+) [endoplasmic Reticulum] + 5alpha-androstane-3,17-dione [endoplasmic Reticulum] | several | 1.3.99.5 | DFG10 [KLMA_70185] | -
Estrone 3-sulfate sulfohydrolase | H2O + estrone 3-sulfate + 7.25497 prot_W0TCF7 -> H+ + sulphate + estrone | cytoplasm | 3.1.6.1 | KLMA_60006 | -
Estrone 3-sulfate sulfohydrolase (reversible) | H+ + sulphate + estrone + 7.49398 prot_W0TCF7 -> H2O + estrone 3-sulfate | cytoplasm | 3.1.6.1 | KLMA_60006 | -
Estrone 3-sulfate sulfohydrolase | H2O + estrone 3-sulfate + 32.2739 prot_W0TI47 -> H+ + sulphate + estrone | cytoplasm | 3.1.6.1 | KLMA_80180 | -
Estrone 3-sulfate sulfohydrolase (reversible) | H+ + sulphate + estrone + 36.0146 prot_W0TI47 -> H2O + estrone 3-sulfate | cytoplasm | 3.1.6.1 | KLMA_80180 | -

Subsystem: Steroid hormone biosynthesis